Pathway: Base excision repair - Shigella boydii Sb227 (serotype 4)
KEGG pathway sbo03410
Organism: Shigella boydii Sb227 (serotype 4) (Prokaryotes > Bacteria > Enterobacteria > Shigella)
Genes are placed on KEGG's reference pathway by orthology. The organism may not use every step.
Class: Genetic Information Processing > Replication and repair

Base excision repair (BER) is the predominant DNA damage repair pathway for the processing of small base lesions, derived from oxidation and alkylation damages. BER is normally defined as DNA repair initiated by lesion-specific DNA glycosylases and completed by either of the two sub-pathways: short-patch BER where only one nucleotide is replaced and long-patch BER where 2-13 nucleotides are replaced. Each sub-pathway of BER relies on the formation of protein complexes that assemble at the site of the DNA lesion and facilitate repair in a coordinated fashion. This process of complex formation appears to provide an increase in specificity and efficiency to the BER pathway, thereby facilitating the maintenance of genome integrity by preventing the accumulation of highly toxic repair intermediates.

Genes:
- nth (SBO_1501): endonuclease III [K10773; EC 3.2.2.-, 4.2.99.18]
- ung (SBO_2612): uracil-DNA-glycosylase [K03648; EC 3.2.2.27]
- mutY (SBO_3029): adenine glycosylase [K03575; EC 3.2.2.31]
- mutM (SBO_3637): formamidopyrimidine DNA glycosylase [K10563; EC 3.2.2.23, 4.2.99.18]
- nei (SBO_0573): endonuclease VIII and DNA N-glycosylase with an AP lyase activity [K05522; EC 3.2.2.-, 4.2.99.18]
- alkA (SBO_0895): 3-methyl-adenine DNA glycosylase II, inducible [K01247; EC 3.2.2.21]
- tag (SBO_3551): 3-methyl-adenine DNA glycosylase I, constitutive [K01246; EC 3.2.2.20]
- ygjF (SBO_2927): conserved hypothetical protein [K03649; EC 3.2.2.28]
- xthA (SBO_1341): exonuclease III [K01142; EC 3.1.11.2]
- nfo (SBO_2168): endonuclease IV [K01151; EC 3.1.21.2]
- polA (SBO_3876): DNA polymerase I [K02335; EC 2.7.7.7]
- recJ (SBO_3100): ssDNA exonuclease [K07462; EC 3.1.-.-]
- lig (SBO_2435): DNA ligase [K01972; EC 6.5.1.2]
